MYb416 (Mvgnu/glyclact): Metabolite Repair
Organism: an organism or community that the file does not name
8 reactions and 2 genes.
The model file names no subsystems; reactions are grouped by the subsystem or pathway that their identifiers have in BiGG, VMH, KEGG or MetaCyc, so a group may be only a fragment of its pathway.

1. NADH hydratase
   H2O + NADH → (R)-NADHX  (cytosol)
   Genes: DNICLGPH_05222 (can also be spontaneous)

2. NADHX epimerase
   Adenosine 5'-(3-{5-[(2S)-5-carbamoyl-2-hydroxy-3,4-dihydropyridin-1-yl]-5-deoxy-?-D-ribofuranosyl} dihydrogen diphosphate) ⇌ (R)-NADHX  (cytosol)
   Genes: DNICLGPH_04640

3. NADH hydratase
   H2O + NADH → Adenosine 5'-(3-{5-[(2S)-5-carbamoyl-2-hydroxy-3,4-dihydropyridin-1-yl]-5-deoxy-?-D-ribofuranosyl} dihydrogen diphosphate)  (cytosol)
   Genes: DNICLGPH_05222 (can also be spontaneous)

4. NADHX dehydratase
   ADP + Adenosine 5'-(3-{5-[(2S)-5-carbamoyl-2-hydroxy-3,4-dihydropyridin-1-yl]-5-deoxy-?-D-ribofuranosyl} dihydrogen diphosphate) → AMP + H+ + NADH + Phosphate  (cytosol)
   Genes: DNICLGPH_04640

5. NADPH hydratase
   H2O + NADPH → (R)-NADPHX  (cytosol)
   Genes: DNICLGPH_05222 (can also be spontaneous)

6. NADPHX epimerase
   (R)-NADPHX ⇌ (S)-NADPHX  (cytosol)
   Genes: DNICLGPH_04640

7. NADPHX dehydratase
   ADP + (S)-NADPHX → AMP + H+ + NADPH + Phosphate  (cytosol)
   Genes: DNICLGPH_04640

8. NADPH hydratase
   H2O + NADPH → (S)-NADPHX  (cytosol)
   Genes: DNICLGPH_05222 (can also be spontaneous)

Genes: DNICLGPH_05222, DNICLGPH_04640